One subsystem of Model Exported from COBRA Toolbox (rangel10/tesis-repo), a genome-scale metabolic model of Saccharomyces cerevisiae S288C: 121 reactions and 21 genes.

- 2-Dehydro-3-deoxy-D-arabino-heptonate 7-phosphate [cytoplasm] <=> 2-Dehydro-3-deoxy-D-arabino-heptonate 7-phosphate [mitochondrion]. 2 Dehydro 3 deoxy D arabino heptonate7 phohsphate mitochondrial transport via diffusion, no gene assigned.
- 2-Dehydropantoate [cytoplasm] <=> 2-Dehydropantoate [mitochondrion]. 2 Dehydropantoate mitochondrial transport, no gene assigned.
- 2 methylbutyraldehyde [cytoplasm] <=> 2 methylbutyraldehyde [mitochondrion]. 2 Methylbutanal transport  mitochondrial, no gene assigned.
- 2 methyl 1 butanol [cytoplasm] <=> 2 methyl 1 butanol [mitochondrion]. 2 methyl 1 butanol transport  mitochondrial, no gene assigned.
- 2 methylpropanal [cytoplasm] <=> 2 methylpropanal [mitochondrion]. 2 methylpropanal transport  mitochondrial, no gene assigned.
- 2-Oxobutanoate [cytoplasm] <=> 2-Oxobutanoate [mitochondrion]. 2obut transporter  mitochondrial, no gene assigned.
- 2 Oxoadipate [mitochondrion] => 2 Oxoadipate [cytoplasm]. 2 oxoadipate transport out of mitochondria via diffusion, no gene assigned.
- 2 phenylethanol [mitochondrion] <=> 2 phenylethanol [cytoplasm]. 2 phenylethanol reversible transport  mitochondrial, no gene assigned.
- 3-(4-Hydroxyphenyl)pyruvate [cytoplasm] + H+ [cytoplasm] <=> 3-(4-Hydroxyphenyl)pyruvate [mitochondrion] + H+ [mitochondrion]. 3  4 hydroxyphenyl pyruvate mitochondrial transport via proton symport, no gene assigned.
- 3-Carboxy-3-hydroxy-4-methylpentanoate [cytoplasm] <=> 3-Carboxy-3-hydroxy-4-methylpentanoate [mitochondrion]. 2 Isopropylmalate transport  diffusion  mitochondrial, no gene assigned.
- 3-Carboxy-4-methyl-2-oxopentanoate [cytoplasm] <=> 3-Carboxy-4-methyl-2-oxopentanoate [mitochondrion]. 3 Carboxy 4 methyl 2 oxopentanoate transport  diffusion  mitochondrial, no gene assigned.
- 3 Hexaprenyl 4 5 dihydroxybenzoate [cytoplasm] <=> 3 Hexaprenyl 4 5 dihydroxybenzoate [mitochondrion]. 3 Hexaprenyl 4 5 dihydroxybenzoate transport  mitochondrial, no gene assigned.
- 3 Methylbutanal [cytoplasm] <=> 3 Methylbutanal [mitochondrion]. 3 methylbutanal transport  mitochondrial, no gene assigned.
- 3-Methyl-2-oxobutanoate [cytoplasm] <=> 3-Methyl-2-oxobutanoate [mitochondrion]. 3 methyl 2 oxobutanoate transport  diffusion  mitochondrial, no gene assigned.
- (S)-3-Methyl-2-oxopentanoate [cytoplasm] <=> (S)-3-Methyl-2-oxopentanoate [mitochondrion]. 3 Methyl 2 oxopentanoate transport  diffusion  mitochondrial, no gene assigned.
- 3 Hexaprenyl 4 hydroxybenzoate [cytoplasm] <=> 3 Hexaprenyl 4 hydroxybenzoate [mitochondrion]. 3 Octaprenyl 4 hydroxybenzoate mitochondrial transport, no gene assigned.
- 4-Aminobutanal [cytoplasm] <=> 4-Aminobutanal [mitochondrion]. 4 aminobutanal mitochondrial transport via diffusion, no gene assigned.
- 4-Aminobutanoate [cytoplasm] <=> 4-Aminobutanoate [mitochondrion]. 4 aminobutanoate mitochondrial transport via diffusion, no gene assigned.
- 4-Aminobenzoate [cytoplasm] <=> 4-Aminobenzoate [mitochondrion]. 4 Aminobenzoate mitochondrial transport via diffusion, no gene assigned.
- 4 Hydroxy 2 oxoglutarate [cytoplasm] <=> 4 Hydroxy 2 oxoglutarate [mitochondrion]. 4 hydroxy 2 oxoglutarate mitochondrial transport via diffusion, no gene assigned.
- 4-Hydroxybenzoate [cytoplasm] <=> 4-Hydroxybenzoate [mitochondrion]. 4 Hydroxybenzoate mitochondrial transport, no gene assigned.
- Trans 4 Hydroxy L proline [cytoplasm] <=> Trans 4 Hydroxy L proline [mitochondrion]. Trans 4 hydroxy L proline mitochondrial transport via diffusion, no gene assigned.
- 5-Amino-4-oxopentanoate [cytoplasm] <=> 5-Amino-4-oxopentanoate [mitochondrion]. 5 Aminolevulinate mitochondrial transport, no gene assigned.
- Acetaldehyde [mitochondrion] <=> Acetaldehyde [cytoplasm]. Acetaldehyde mitochondrial diffusion, no gene assigned.
- O Acetylcarnitine [cytoplasm] => O Acetylcarnitine [mitochondrion]. O acetylcarnintine transport into mitochondria via diffusion, no gene assigned.
- Acetate [cytoplasm] <=> Acetate [mitochondrion]. Acetate transport  mitochondrial, no gene assigned.
- Adenine [cytoplasm] <=> Adenine [mitochondrion]. Adenine reversible transport  mitochondria, no gene assigned.
- S-Adenosyl-L-homocysteine [cytoplasm] <=> S-Adenosyl-L-homocysteine [mitochondrion]. S adenosyl L homocysteine reversible transport  mitochondrial, no gene assigned.
- L-Alanine [mitochondrion] => L-Alanine [cytoplasm]. Alanine transport from mitochondia to cytoplasm, no gene assigned.
- S-Adenosyl-L-methionine [cytoplasm] <=> S-Adenosyl-L-methionine [mitochondrion]. S Adenosyl L methionine reversible transport  mitochondrial, encoded by PET8.
- L-Arginine [cytoplasm] + H+ [cytoplasm] <=> L-Arginine [mitochondrion] + H+ [mitochondrion]. Arginine mitochondrial transport via proton symport, no gene assigned.
- L-Asparagine [cytoplasm] + H+ [cytoplasm] <=> L-Asparagine [mitochondrion] + H+ [mitochondrion]. Asparagine mitochondrial transport via proton transport, no gene assigned.
- ADP [cytoplasm] + ATP [mitochondrion] + H+ [cytoplasm] => ADP [mitochondrion] + ATP [cytoplasm] + H+ [mitochondrion]. ADPATP transporter  mitochondrial, encoded by AAC3 or PET9 or AAC1.
- Citrate [cytoplasm] + Phosphoenolpyruvate [mitochondrion] <=> Citrate [mitochondrion] + Phosphoenolpyruvate [cytoplasm]. Citrate transport  mitochondrial, encoded by CTP1.
- Citrate [cytoplasm] + L-Malate [mitochondrion] <=> Citrate [mitochondrion] + L-Malate [cytoplasm]. Citrate transport  mitochondrial, encoded by CTP1 or unknown gene.
- Citrate [cytoplasm] + Isocitrate [mitochondrion] <=> Citrate [mitochondrion] + Isocitrate [cytoplasm]. Citrate transport  mitochondrial, encoded by CTP1.
- L-Malate [cytoplasm] + Phosphate [mitochondrion] <=> L-Malate [mitochondrion] + Phosphate [cytoplasm]. Malate transport  mitochondrial, encoded by DIC1.
- CO2 [cytoplasm] <=> CO2 [mitochondrion]. CO2 transport  diffusion   mitochondrial, no gene assigned.
- Coenzyme A [cytoplasm] => Coenzyme A [mitochondrion]. CoA transporter  mitochondrial   irreversible, encoded by LEU5.
- O Acetylcarnitine [cytoplasm] + L-Carnitine [mitochondrion] => O Acetylcarnitine [mitochondrion] + L-Carnitine [cytoplasm]. Carnithine acetylcarnithine carrier  mitochondrial, encoded by CRC1.
- L-Carnitine [mitochondrion] => L-Carnitine [cytoplasm]. L carnitine transport out of mitochondria via diffusion, no gene assigned.
- CMP [mitochondrion] + CTP [cytoplasm] + 2 H+ [cytoplasm] => CMP [cytoplasm] + CTP [mitochondrion] + 2 H+ [mitochondrion]. CTPCMP antiport, encoded by RIM2.
- Dihydroxyacetone phosphate [mitochondrion] => Dihydroxyacetone phosphate [cytoplasm]. Dihydroxyacetone phosphate transport  mitochondrial, no gene assigned.
- 7,8-Dihydrofolate [cytoplasm] <=> 7,8-Dihydrofolate [mitochondrion]. Dihydrofolate reversible mitochondrial transport, no gene assigned.
- Dihydroneopterin [cytoplasm] <=> Dihydroneopterin [mitochondrion]. Dhnpt mitochondrial transport (EC 5.1.99.), no gene assigned.
- Dihydropteroate [cytoplasm] <=> Dihydropteroate [mitochondrion]. Dihydropteroate mitochondrial transport via diffusion, no gene assigned.
- H+ [cytoplasm] + D-Lactate [cytoplasm] <=> H+ [mitochondrion] + D-Lactate [mitochondrion]. D lactate transport  mitochondrial, no gene assigned.
- D-Lactate [cytoplasm] + Pyruvate [mitochondrion] <=> D-Lactate [mitochondrion] + Pyruvate [cytoplasm]. D lactatepyruvate antiport  mitochondrial, no gene assigned.
- H+ [cytoplasm] + Pyruvate [cytoplasm] <=> H+ [mitochondrion] + Pyruvate [mitochondrion]. Pyruvate mitochondrial transport via proton symport, no gene assigned.
- L erythro 4 Hydroxyglutamate [cytoplasm] <=> L erythro 4 Hydroxyglutamate [mitochondrion]. L erythro 4 hydroxyglutamate mitochondrial transport via diffusion, no gene assigned.
- D-Erythrose 4-phosphate [cytoplasm] <=> D-Erythrose 4-phosphate [mitochondrion]. D erythrose 4 phosphate mtiochondrial transport via diffusion, no gene assigned.
- Ethanol [cytoplasm] <=> Ethanol [mitochondrion]. Ethanol transport to mitochondria  diffusion, no gene assigned.
- Dodecanoyl-ACP (n-C12:0ACP) [mitochondrion] => Dodecanoyl-ACP (n-C12:0ACP) [cytoplasm]. Fatty acyl ACP mitochondrial transport, no gene assigned.
- Myristoyl-ACP (n-C14:0ACP) [mitochondrion] => Myristoyl-ACP (n-C14:0ACP) [cytoplasm]. Fatty acyl ACP mitochondrial transport, no gene assigned.
- Cis-tetradec-7-enoyl-[acyl-carrier protein] (n-C14:1) [mitochondrion] => Cis-tetradec-7-enoyl-[acyl-carrier protein] (n-C14:1) [cytoplasm]. Fatty acyl ACP mitochondrial transport, no gene assigned.
- Palmitoyl-ACP (n-C16:0ACP) [mitochondrion] => Palmitoyl-ACP (n-C16:0ACP) [cytoplasm]. Fatty acyl ACP mitochondrial transport, no gene assigned.
- Cis-hexadec-9-enoyl-[acyl-carrier protein] (n-C16:1) [mitochondrion] => Cis-hexadec-9-enoyl-[acyl-carrier protein] (n-C16:1) [cytoplasm]. Fatty acyl ACP mitochondrial transport, no gene assigned.
- Octadecanoyl-ACP (n-C18:0ACP) [mitochondrion] => Octadecanoyl-ACP (n-C18:0ACP) [cytoplasm]. Fatty acyl ACP mitochondrial transport, no gene assigned.
- Cis-octadec-11-enoyl-[acyl-carrier protein] (n-C18:1) [mitochondrion] => Cis-octadec-11-enoyl-[acyl-carrier protein] (n-C18:1) [cytoplasm]. Fatty acyl ACP mitochondrial transport, no gene assigned.
- Octadecynoyl ACP n C182ACP [mitochondrion] => Octadecynoyl ACP n C182ACP [cytoplasm]. Fatty acyl ACP mitochondrial transport, no gene assigned.
- Flavin adenine dinucleotide oxidized [cytoplasm] + FMN [mitochondrion] => Flavin adenine dinucleotide oxidized [mitochondrion] + FMN [cytoplasm]. FADFMN antiport, encoded by FLX1.
- Formate [mitochondrion] => Formate [cytoplasm]. Formate mitochondrial transport, no gene assigned.
- Farnesyl diphosphate [cytoplasm] <=> Farnesyl diphosphate [mitochondrion]. Farnesyl diphosphate transport  mitochondrial, no gene assigned.
- Glycolaldehyde [cytoplasm] <=> Glycolaldehyde [mitochondrion]. Glycoaldehyde mitochondrial transport, no gene assigned.
- L-Glutamate [cytoplasm] + Hydroxide ion [mitochondrion] => L-Glutamate [mitochondrion] + Hydroxide ion [cytoplasm]. L glutamate transport into mitochondria via hydroxide ion antiport, no gene assigned.
- Hydroxide ion [mitochondrion] + Phosphate [cytoplasm] <=> Hydroxide ion [cytoplasm] + Phosphate [mitochondrion]. Phosphate transport via hydroxide ion symport  mitochondrial, encoded by PIC2.
- L-Glutamate [cytoplasm] => L-Glutamate [mitochondrion]. Glutamate transport  uniporter   mitochondrial, encoded by AGC1.
- Glycerol 3-phosphate [cytoplasm] => Glycerol 3-phosphate [mitochondrion]. Glycerol 3 phosphate shuttle, no gene assigned.
- Glycine [cytoplasm] + H+ [cytoplasm] <=> Glycine [mitochondrion] + H+ [mitochondrion]. Glycine mitochondrial transport via proton symport, no gene assigned.
- Guanosine [cytoplasm] + H+ [cytoplasm] <=> Guanosine [mitochondrion] + H+ [mitochondrion]. Guanosine mitochondrial transport via proton symport, no gene assigned.
- GDP [mitochondrion] + GTP [cytoplasm] + H+ [cytoplasm] => GDP [cytoplasm] + GTP [mitochondrion] + H+ [mitochondrion]. GTPGDP translocase  mitochondrial  electroneutral, encoded by GGC1.
- Guanine [cytoplasm] <=> Guanine [mitochondrion]. Guanine mitochondrial transport via diffusion, no gene assigned.
- H2O [cytoplasm] <=> H2O [mitochondrion]. H2O transport  mitochondrial, no gene assigned.
- All trans Hexaprenyl diphosphate [cytoplasm] <=> All trans Hexaprenyl diphosphate [mitochondrion]. All trans hexaprenyl diphosphate transport  mitochondrial, no gene assigned.
- H+ [mitochondrion] + L-Histidine [mitochondrion] <=> H+ [cytoplasm] + L-Histidine [cytoplasm]. Histidine mitochondrial transport via proton symport, no gene assigned.
- Hydroxymethylglutaryl CoA [cytoplasm] <=> Hydroxymethylglutaryl CoA [mitochondrion]. Hydroxymethylglutaryl CoA reversible mitochondrial transport, no gene assigned.
- Isoamyl alcohol [cytoplasm] <=> Isoamyl alcohol [mitochondrion]. Isoamyl alcohol transport  mitochondrial, no gene assigned.
- Isobutyl alcohol [cytoplasm] <=> Isobutyl alcohol [mitochondrion]. Isobutyl alcohol transport  mitochondrial, no gene assigned.
- Indole 3 acetaldehyde [cytoplasm] <=> Indole 3 acetaldehyde [mitochondrion]. Indole 3 acetaldehyde mitochondrial transport via diffusion, no gene assigned.
- L-Isoleucine [mitochondrion] => L-Isoleucine [cytoplasm]. Isoleucine transport from mitochondria to cytosol, no gene assigned.
- Indole 3 acetate [cytoplasm] <=> Indole 3 acetate [mitochondrion]. Indole 3 acetate mitochondrial transport via diffusion, no gene assigned.
- Indole 3 ethanol [cytoplasm] <=> Indole 3 ethanol [mitochondrion]. Tryptophol transport  mitochondrial, no gene assigned.
- Isopentenyl diphosphate [cytoplasm] <=> Isopentenyl diphosphate [mitochondrion]. Isopentenyl diphosphate transport  mitochondrial, no gene assigned.
- H+ [cytoplasm] + L-Lysine [cytoplasm] <=> H+ [mitochondrion] + L-Lysine [mitochondrion]. Lysine mitochondrial transport via proton symport, no gene assigned.
- H+ [cytoplasm] + L-Lactate [cytoplasm] <=> H+ [mitochondrion] + L-Lactate [mitochondrion]. L lactate transport  mitochondrial, no gene assigned.
- H+ [mitochondrion] + L-Methionine [mitochondrion] <=> H+ [cytoplasm] + L-Methionine [cytoplasm]. Methionine mitochondrial transport via proton symport, no gene assigned.
- Ammonium [cytoplasm] <=> Ammonium [mitochondrion]. NH3 mitochondrial transport, no gene assigned.
- H+ [cytoplasm] + NMN [cytoplasm] <=> H+ [mitochondrion] + NMN [mitochondrion]. NMN mitochondrial transport via proton symport, no gene assigned.
- O2 [cytoplasm] <=> O2 [mitochondrion]. O2 transport  diffusion, no gene assigned.
- H+ [cytoplasm] + Oxaloacetate [cytoplasm] <=> H+ [mitochondrion] + Oxaloacetate [mitochondrion]. Oxaloacetate transport  mitochondrial, encoded by OAC1.
- H+ [cytoplasm] + Ornithine [mitochondrion] <=> H+ [mitochondrion] + Ornithine [cytoplasm]. Ornithine mitochondrial transport via proton antiport, encoded by ORT1.
- 2-Oxoglutarate [mitochondrion] + Oxaloglutarate [cytoplasm] <=> 2-Oxoglutarate [cytoplasm] + Oxaloglutarate [mitochondrion]. 2 oxodicarboylate transporter  mitochondrial, encoded by ODC1 or ODC2.
- Phenylacetaldehyde [cytoplasm] <=> Phenylacetaldehyde [mitochondrion]. Phenylacetaldehyde transport  mitochondrial, no gene assigned.
- Pantetheine 4'-phosphate [cytoplasm] <=> Pantetheine 4'-phosphate [mitochondrion]. Panthetheine 4  phosphate reversible mitochondrial transport, no gene assigned.
- (R)-Pantoate [cytoplasm] <=> (R)-Pantoate [mitochondrion]. Pantothenate mitochondrial transport, no gene assigned.
- Adenosine 3',5'-bisphosphate [cytoplasm] <=> Adenosine 3',5'-bisphosphate [mitochondrion]. Adenosine 3  5  bisphosphate mitochondrial transport, no gene assigned.
- Phosphatidate yeast specific [cytoplasm] <=> Phosphatidate yeast specific [mitochondrion]. Phosphatidate reversible transport  mitochondrial  yeast specific, no gene assigned.
- All trans Pentaprenyl diphosphate [cytoplasm] <=> All trans Pentaprenyl diphosphate [mitochondrion]. All trans Pentaprenyl diphosphate transport  mitochondrial, no gene assigned.
- Phosphatidylethanolamine yeast specific [cytoplasm] <=> Phosphatidylethanolamine yeast specific [mitochondrion]. Phosphatidylethanolamine mitochondrial transport  yeast specific, no gene assigned.
- H+ [mitochondrion] + L-Phenylalanine [mitochondrion] <=> H+ [cytoplasm] + L-Phenylalanine [cytoplasm]. Phenylalanine mitochondrial transport via proton symport, no gene assigned.
- H+ [cytoplasm] + Phosphate [cytoplasm] <=> H+ [mitochondrion] + Phosphate [mitochondrion]. Phosphate transporter  mitochondrial, encoded by MIR1.
- Protoporphyrinogen IX [cytoplasm] <=> Protoporphyrinogen IX [mitochondrion]. Protoporphyrinogen IX mitochondrial transport, no gene assigned.
- L-Proline [cytoplasm] <=> L-Proline [mitochondrion]. L proline transport  mitochondrial, no gene assigned.
- 5-Phospho-alpha-D-ribose 1-diphosphate [cytoplasm] <=> 5-Phospho-alpha-D-ribose 1-diphosphate [mitochondrion]. PRPP reversible transport  mitochondrial, no gene assigned.
- Phosphatidylserine yeast specific [cytoplasm] <=> Phosphatidylserine yeast specific [mitochondrion]. Phosphatidylserine mitochondrial  transport  yeast specific, no gene assigned.
- Quinolinate [cytoplasm] <=> Quinolinate [mitochondrion]. Quinolinate reversible mitochondrial transport, no gene assigned.
- Riboflavin [cytoplasm] <=> Riboflavin [mitochondrion]. Riboflavin reversible mitochondrial transport, no gene assigned.
- H+ [cytoplasm] + L-Serine [cytoplasm] <=> H+ [mitochondrion] + L-Serine [mitochondrion]. Serine mitochondrial transport via proton symport, no gene assigned.
- Thiamine diphosphate [cytoplasm] => Thiamine diphosphate [mitochondrion]. Thiamine diphosphate transport  mitochondria, encoded by TPC1.
- H+ [cytoplasm] + L-Threonine [cytoplasm] <=> H+ [mitochondrion] + L-Threonine [mitochondrion]. Threonine mitochondrial transport via proton symport, no gene assigned.
- H+ [cytoplasm] + L-Tryptophan [cytoplasm] <=> H+ [mitochondrion] + L-Tryptophan [mitochondrion]. Tryptophan mitochondrial transport via proton symport, no gene assigned.
- H+ [cytoplasm] + L-Tyrosine [cytoplasm] <=> H+ [mitochondrion] + L-Tyrosine [mitochondrion]. Tyrosine mitochondrial transport via proton symport, no gene assigned.
- 2 H+ [cytoplasm] + UMP [mitochondrion] + UTP [cytoplasm] => 2 H+ [mitochondrion] + UMP [cytoplasm] + UTP [mitochondrion]. UTPUMP antiport, encoded by RIM2.
- H+ [cytoplasm] + L-Valine [cytoplasm] <=> H+ [mitochondrion] + L-Valine [mitochondrion]. Valine reversible mitochondrial transport via proton symport, no gene assigned.
- L-Aspartate [mitochondrion] + L-Glutamate [cytoplasm] => L-Aspartate [cytoplasm] + L-Glutamate [mitochondrion]. Aspartate glutamate transporter, encoded by AGC1.
- L-Aspartate [cytoplasm] + H+ [cytoplasm] <=> L-Aspartate [mitochondrion] + H+ [mitochondrion]. Aspartate mitochondrial transport via proton symport, no gene assigned.
- Fe2+ [cytoplasm] => Fe2+ [mitochondrion]. Iron  II  uptake  mitochondrial, no gene assigned.
- Fe2+ [mitochondrion] => Fe2+ [cytoplasm]. Iron  II  transport, no gene assigned.
- Flavin adenine dinucleotide reduced [mitochondrion] + Fumarate [cytoplasm] => Flavin adenine dinucleotide oxidized [mitochondrion] + Succinate [cytoplasm]. Fumarate reductase  cytosolicmitochondrial (EC 1.3.5.1, 1.3.99.1), encoded by FRD1.
- Phosphate [mitochondrion] + Succinate [cytoplasm] => Phosphate [cytoplasm] + Succinate [mitochondrion]. Succinate transport  mitochondrial, encoded by DIC1.
- Fumarate [mitochondrion] + Succinate [cytoplasm] => Fumarate [cytoplasm] + Succinate [mitochondrion]. Succinate fumarate transport  mitochondrial, encoded by SFC1 or DIC1.

Genes: PET8, AGC1, AAC3, PET9, AAC1, CTP1, LEU5, CRC1, RIM2, FLX1, FRD1, GGC1, DIC1, OAC1, ORT1, ODC1, ODC2, MIR1, PIC2, SFC1, TPC1

Subsystem: Transport, Mitochondrial